Glucosinolate biosynthesis in Anaerotruncus colihominis
Subsystem of 169435.91 (emmamglass/ProbioticsAndWomensHealth), a genome-scale metabolic model of Anaerotruncus colihominis. It holds 6 reactions and 2 genes.
The model file names no subsystems; reactions are grouped by the subsystem or pathway that their identifiers have in BiGG, VMH, KEGG or MetaCyc, so a group may be only a fragment of its pathway.
Identifiers like ciu:G4D55_12620 are KEGG genes, often of other species, which seem to stand in for this genome's matching genes.

- 2-(2'-Methylthio)ethylmalate ⇌ 3-(2'-Methylthio)ethylmalate in the cytosol. 2-(2'-methylthio)ethylmalate hydroxymutase (EC 5.4.4.-), encoded by ciu:G4D55_12620 or sted:SPTER_39140.
- 2-(7'-Methylthio)heptylmalate ⇌ 3-(7'-Methylthio)heptylmalate in the cytosol. 2-(3'-methylthio)heptylmalate hydroxymutase (EC 5.4.4.-), encoded by ciu:G4D55_12620 or sted:SPTER_39140.
- 2-(4'-Methylthio)butylmalate ⇌ 3-(4'-Methylthio)butylmalate in the cytosol. 2-(3'-methylthio)butylmalate hydroxymutase (EC 5.4.4.-), encoded by ciu:G4D55_12620 or sted:SPTER_39140.
- 2-(5'-Methylthio)pentylmalate ⇌ 3-(5'-Methylthio)pentylmalate in the cytosol. 2-(3'-methylthio)pentylmalate hydroxymutase (EC 5.4.4.-), encoded by ciu:G4D55_12620 or sted:SPTER_39140.
- 2-(6'-Methylthio)hexylmalate ⇌ 3-(6'-Methylthio)hexylmalate in the cytosol. 2-(3'-methylthio)hexylmalate hydroxymutase (EC 5.4.4.-), encoded by ciu:G4D55_12620 or sted:SPTER_39140.
- 2-(3'-Methylthio)propylmalate ⇌ 3-(3'-Methylthio)propylmalate in the cytosol. 2-(3'-methylthio)propylmalate hydroxymutase (EC 5.4.4.-), encoded by ciu:G4D55_12620 or sted:SPTER_39140.